De Novo Triacylglycerol Biosynthesis TG(10:0/i-24:0/i-17:0) (SMP0032403, PW033302)

Organism: Homo sapiens
Category: Metabolite Pathway / Metabolic

Steps
1. NADH + Dihydroxyacetone phosphate + Hydrogen Ion => NAD + Glycerol 3-phosphate; catalysed by Glycerol-3-phosphate dehydrogenase [NAD(+)], cytoplasmic (GPD1)
2. Decanoyl-CoA + Glycerol 3-phosphate => Coenzyme A + LPA(10:0/0:0); catalysed by Glycerol-3-phosphate acyltransferase 1, mitochondrial (GPAM)
3. Isotetracosanoyl-CoA + LPA(10:0/0:0) => Coenzyme A + PA(10:0/i-24:0); catalysed by 1-acyl-sn-glycerol-3-phosphate acyltransferase alpha (AGPAT1)
4. Water + PA(10:0/i-24:0) => DG(10:0/i-24:0/0:0) + Phosphate; catalysed by Phosphatidate phosphatase LPIN1 (LPIN1)
5. DG(10:0/i-24:0/0:0) + Isoheptadecanoyl-CoA => Coenzyme A + TG(10:0/i-24:0/i-17:0); catalysed by Diacylglycerol O-acyltransferase 1 (DGAT1)

Linked pathways
Glycolysis via Dihydroxyacetone phosphate

Proteins
Glycerol-3-phosphate acyltransferase 1, mitochondrial (GPAM, Q9HCL2); Glycerol-3-phosphate dehydrogenase [NAD(+)], cytoplasmic (GPD1, P21695); 1-acyl-sn-glycerol-3-phosphate acyltransferase alpha (AGPAT1, Q99943); Diacylglycerol O-acyltransferase 1 (DGAT1, O75907); Phosphatidate phosphatase LPIN1 (LPIN1, Q14693)

Metabolites
Coenzyme A; DG(10:0/i-24:0/0:0); Decanoyl-CoA; Dihydroxyacetone phosphate; Glycerol 3-phosphate; Hydrogen Ion; Isoheptadecanoyl-CoA; Isotetracosanoyl-CoA; LPA(10:0/0:0); NAD; NADH; PA(10:0/i-24:0); Phosphate; TG(10:0/i-24:0/i-17:0); Water

Description
A triglyceride (TG, triacylglycerol, TAG, or triacylglyceride) is an ester derived from glycerol and three fatty acids. Triglycerides are the main constituents of body fat in humans and other animals, as well as vegetable fat. They are also present in the blood to enable the bidirectional transference of adipose fat and blood glucose from the liver, and are a major component of human skin oils. (Wikipedia) De novo biosynthesis of triglycerides is also known as the phosphatidic acid pathway, and it is mainly associated with the liver and adipose tissue. All membrane-localized enzymes are coloured dark green in the image. First, dihydroxyacetone phosphate (or glycerone phosphate) from glycolysis is used by the cytosolic enzyme glycerol-3-phosphate dehydrogenase [NAD(+)] to synthesize sn-glycerol 3-phosphate. Second, the mitochondrial outer membrane enzyme glycerol-3-phosphate acyltransferase esterifies an acyl-group to the sn-1 position of sn-glycerol 3-phosphate to form 1-acyl-sn-glycerol 3-phosphate (lysophosphatidic acid or LPA). The next three steps are localized to the endoplasmic reticulum membrane. The enzyme 1-acyl-sn-glycerol-3-phosphate acyltransferase converts LPA into phosphatidic acid (1,2-diacyl-sn-glycerol 3-phosphate) by esterifying an acyl-group to the sn-2 position of the glycerol backbone. Next, magnesium-dependent phosphatidate phosphatase catalyzes the conversion of phosphatidic acid into diacylglycerol. Last, the enzyme diacylglycerol O-acyltransferase synthesizes triacylglycerol from diacylglycerol and a fatty acyl-CoA.

References
PMID 18238778, PMID 21873652, PMID 16214399, PMID 8944226, PMID 24549054, PMID 7772607, PMID 14702039, PMID 17974005